Cardiolipin Biosynthesis CL(16:0/16:0/16:0/18:1(9Z)) (PW012404)

Organism: Saccharomyces cerevisiae S288C
Source: YMDB

Proteins:
Probable 1-acyl-sn-glycerol-3-phosphate acyltransferase (SLC1, YDL052C, P33333); Glycerol-3-phosphate O-acyltransferase 1 (GPT1, YBL011W, P32784); Glycerol-3-phosphate O-acyltransferase 2 (GPT2, YKR067W, P36148); Lysophospholipid acyltransferase (ALE1, YOR175C, Q08548); CDP-diacylglycerol--glycerol-3-phosphate 3-phosphatidyltransferase (PGS1, YCL004W, P25578); Phosphatidate cytidylyltransferase (CDS1, YBR029C, P38221); Cardiolipin synthase (CRD1, YDL142C, Q07560); Lipase 5 (TGL5, YOR081C, Q12043); Lipase 4 (TGL4, YKR089C, P36165); Phosphatidylglycerophosphatase GEP4, mitochondrial (GEP4, YHR100C, P38812); Taz1p (N1NWI7); Cld1p (N1P9W4); Mitochondrial distribution and morphology protein 35 (MDM35, YKL053C-A, O60200); Mitochondrial distribution and morphology protein 10 (MDM10, YAL010C, P18409); Maintenance of mitochondrial morphology protein 1 (MMM1, YLL006W, P41800); Mitochondrial distribution and morphology protein 34 (MDM34, YGL219C, P53083); Phosphatidate cytidylyltransferase, mitochondrial (TAM41, YGR046W, P53230); Protein UPS1, mitochondrial (UPS1, YLR193C, Q05776); Lysophosphatidic acid:oleoyl-CoA acyltransferase 1 (LOA1, YPR139C, Q06508); Mitochondrial distribution and morphology protein 12 (MDM12, YOL009C, Q92328)

Metabolites:
Coenzyme A; Glycerol 3-phosphate; Pyrophosphate; LPA(16:0/0:0); Cytidine triphosphate; Palmityl-CoA; Dihydroxyacetone phosphate; Cytidine monophosphate; NADPH; NADP; hexadec-2-enoyl-CoA; palmitoyl-CoA; hydron; water; phosphate; PA(16:0/16:0); PA(16:0/16:1(9Z)); CL(16:0/16:0/16:0/18:1(9Z)); 1-MLCL(0:0/16:0/16:0/16:0); 2-MLCL(16:0/16:0/16:0/0:0); CDP-DG(16:0/16:0); CDP-DG(16:0/18:1(9Z)); PGP(16:0/16:0); PG(16:0/16:0); Glycerone phosphate

Reactions of these enzymes among the pathway's metabolites:
1. PA(16:0/16:0) + hydron + Cytidine triphosphate => Pyrophosphate + CDP-DG(16:0/16:0); enzyme: Phosphatidate cytidylyltransferase (CDS1), Phosphatidate cytidylyltransferase, mitochondrial (TAM41)
2. CDP-DG(16:0/16:0) + Glycerol 3-phosphate => PGP(16:0/16:0) + hydron + Cytidine monophosphate; enzyme: CDP-diacylglycerol--glycerol-3-phosphate 3-phosphatidyltransferase (PGS1)
3. PGP(16:0/16:0) + water => phosphate + PG(16:0/16:0); enzyme: Phosphatidylglycerophosphatase GEP4, mitochondrial (GEP4)
4. PG(16:0/16:0) + CDP-DG(16:0/18:1(9Z)) => Cytidine monophosphate + Hydrogen Ion + CL(16:0/16:0/16:0/18:1(9Z)); enzyme: Cardiolipin synthase (CRD1)
5. CL(16:0/16:0/16:0/18:1(9Z)) => 1-MLCL(0:0/16:0/16:0/16:0); enzyme: Cld1p (N1P9W4)
6. 2-MLCL(16:0/16:0/16:0/0:0) => CL(16:0/16:0/16:0/18:1(9Z)); enzyme: Taz1p (N1NWI7)